One subsystem of Path2Models BMID000000141236, a genome-scale metabolic model of Streptococcus pyogenes serotype M5 (strain Manfredo): 29 reactions and 25 genes.
The model assigns no subsystems; reactions are grouped by the KEGG pathway of their KEGG reaction, so a group may be only a fragment of its pathway. Arrows are two-way because the pipeline did not curate directions.

1. Acetyl-CoA:acetyl-CoA C-acetyltransferase, EC 2.3.1.16, 2.3.1.9
   CoA + acetoacetyl-CoA(4-) ⇌ 2 acetyl-CoA(4-)  (intracellular)
   Genes: SpyM50114 or SpyM50447 or SpyM51432
   KEGG R00238

2. acetyl-CoA:enzyme N6-(dihydrolipoyl)lysine S-acetyltransferase, EC 2.3.1.12
   dihydrolipoylprotein + acetyl-CoA(4-) ⇌ CoA + [Dihydrolipoyllysine-residue acetyltransferase] S-acetyldihydrolipoyllysine  (intracellular)
   Genes: SpyM51006 or SpyM51004 or SpyM51007 or SpyM51008
   KEGG R02569

3. R03270, EC 1.2.4.1
   H(+) + [Dihydrolipoyllysine-residue acetyltransferase] S-acetyldihydrolipoyllysine + Thiamine diphosphate ⇌ 2-Hydroxyethyl-ThPP + Enzyme N6-(lipoyl)lysine  (intracellular)
   Genes: SpyM51007 or SpyM51008 or SpyM51004 or SpyM51006
   KEGG R03270

4. pyruvate:thiamin diphosphate acetaldehydetransferase (decarboxylating), EC 1.2.4.1, 2.2.1.6, 4.1.1.1
   H(+) + H(+) + pyruvate + Thiamine diphosphate ⇌ CO(2) + 2-Hydroxyethyl-ThPP  (intracellular)
   Genes: SpyM51007 or SpyM51008 or SpyM51004 or SpyM51006
   KEGG R00014

5. phosphate:oxaloacetate carboxy-lyase (adding phosphate;phosphoenolpyruvate-forming), EC 4.1.1.31
   H(+) + oxaloacetate + phosphate ⇌ CO(2) + H2O + phosphoenolpyruvate  (intracellular)
   Genes: SpyM51358
   KEGG R00345

6. oxaloacetate carboxy-lyase (pyruvate-forming), EC 1.1.1.38, 1.1.1.40, 4.1.1.-, 4.1.1.3
   H(+) + oxaloacetate ⇌ CO(2) + pyruvate  (intracellular)
   Genes: SpyM50888 or SpyM50903
   KEGG R00217, R00219

7. (S)-malate:NAD+ oxidoreductase (decarboxylating), EC 1.1.1.38, 1.1.1.39, 1.1.1.40, 4.1.1.3
   NAD(+) + (S)-malate ⇌ NADH(2-) + CO(2) + pyruvate  (intracellular)
   Genes: SpyM50955
   KEGG R00214

8. (S)-Malate:NADP+ oxidoreductase(oxaloacetate-decarboxylating), EC 1.1.1.38, 1.1.1.39, 1.1.1.40, 4.1.1.3
   CO(2) + pyruvate + NADPH ⇌ NADP(+) + (S)-malate  (intracellular)
   Genes: SpyM50955
   KEGG R00216

9. (S)-Lactate:oxaloacetate oxidoreductase, EC 1.1.99.7
   pyruvate + (S)-malate ⇌ (S)-lactate + oxaloacetate  (intracellular)
   Genes: SpyM50917
   KEGG R01447

10. (S)-Lactate:NAD+ oxidoreductase, EC 1.1.1.27
   H(+) + NADH(2-) + pyruvate ⇌ (S)-lactate + NAD(+)  (intracellular)
   Genes: SpyM50917
   KEGG R00703

11. (S)-Lactate:ferricytochrome-c 2-oxidoreductase, EC 1.1.2.3
   2 H(+) + pyruvate + 2 ferrocytochrome c ⇌ (S)-lactate + 2 ferricytochrome c  (intracellular)
   Genes: SpyM50917
   KEGG R00196

12. enzyme N6-(dihydrolipoyl)lysine:NAD+ oxidoreductase, EC 1.8.1.4
   H(+) + NADH(2-) + Enzyme N6-(lipoyl)lysine ⇌ dihydrolipoylprotein + NAD(+)  (intracellular)
   Genes: SpyM51004 or SpyM51006 or SpyM51007 or SpyM51008
   KEGG R07618

13. acetaldehyde:NAD+ oxidoreductase (CoA-acetylating), EC 1.2.1.10
   H(+) + NADH(2-) + acetyl-CoA(4-) ⇌ CoA + acetaldehyde + NAD(+)  (intracellular)
   Genes: SpyM50039
   KEGG R00228

14. ATP:oxaloacetate carboxy-lyase (transphosphorylating;phosphoenolpyruvate-forming), EC 4.1.1.49
   CO(2) + ADP + phosphoenolpyruvate ⇌ ATP + oxaloacetate  (intracellular)
   Genes: SpyM51358
   KEGG R00341

15. GTP:oxaloacetate carboxy-lyase (adding GTP;phosphoenolpyruvate-forming), EC 4.1.1.32
   H(+) + oxaloacetate + GTP ⇌ CO(2) + GDP(2-) + phosphoenolpyruvate  (intracellular)
   Genes: SpyM51358
   KEGG R00431

16. pyruvate:ferredoxin 2-oxidoreductase (CoA-acetylating), EC 1.2.7.-, 1.2.7.1
   H(+) + CO(2) + reduced ferredoxin + acetyl-CoA(4-) ⇌ CoA + oxidized ferredoxin + pyruvate  (intracellular)
   Genes: SpyM50281 or SpyM51004 or SpyM51006 or SpyM51007 or SpyM51008 or SpyM51706
   KEGG R01196

17. ATP:pyruvate 2-O-phosphotransferase, EC 2.7.1.40
   pyruvate + ATP ⇌ H(+) + ADP + phosphoenolpyruvate  (intracellular)
   Genes: SpyM50813
   KEGG R00200

18. NTP:pyruvate O2-phosphotransferase, EC 2.7.1.40
   pyruvate + ribonucleoside triphosphate ⇌ ribonucleoside diphosphate + phosphoenolpyruvate  (intracellular)
   Genes: SpyM50813
   KEGG R02320

19. ITP:oxaloacetate carboxy-lyase (adding ITP; phosphoenolpyruvate-forming), EC 4.1.1.32, 4.1.1.49
   H(+) + CO(2) + phosphoenolpyruvate + IDP ⇌ ITP(3-) + oxaloacetate  (intracellular)
   Genes: SpyM51358
   KEGG R00726

20. Pyruvate:carbon-dioxide ligase (ADP-forming), EC 6.4.1.1
   pyruvate + ATP + bicarbonate ⇌ H(+) + oxaloacetate + ADP + phosphate  (intracellular)
   Genes: SpyM50888 or SpyM50903
   KEGG R00344

21. ATP:pyruvate,water phosphotransferase, EC 2.7.9.2
   H2O + pyruvate + ATP ⇌ 2 H(+) + AMP + phosphoenolpyruvate + phosphate  (intracellular)
   Genes: SpyM50813
   KEGG R00199

22. Acetyl-CoA:formate C-acetyltransferase, EC 1.97.1.4, 2.3.1.54
   CoA + pyruvate ⇌ acetyl-CoA(4-) + formate  (intracellular)
   Genes: SpyM50281 or SpyM51706 or SpyM51004 or SpyM51006 or SpyM51007 or SpyM51008
   KEGG R00212

23. acetyl-CoA:phosphate acetyltransferase, EC 2.3.1.8
   CoA + acetyl phosphate(2-) ⇌ acetyl-CoA(4-) + phosphate  (intracellular)
   Genes: SpyM50938
   KEGG R00230

24. Acetyl-CoA:carbon-dioxide ligase (ADP-forming), EC 6.4.1.2
   H(+) + malonyl-CoA(5-) + ADP + phosphate ⇌ acetyl-CoA(4-) + ATP + bicarbonate  (intracellular)
   Genes: SpyM50357 or SpyM50359 or SpyM50360 or SpyM50361
   KEGG R00742

25. ATP:acetate phosphotransferase, EC 2.7.2.1, 2.7.2.15
   acetyl phosphate(2-) + ADP ⇌ acetate + ATP  (intracellular)
   Genes: SpyM50092
   KEGG R00315

26. Acetyl phosphate phosphohydrolase, EC 3.6.1.7
   H2O + acetyl phosphate(2-) ⇌ H(+) + acetate + phosphate  (intracellular)
   Genes: SpyM51560
   KEGG R00317

27. diphosphate:acetate phosphotransferase, EC 2.7.2.12
   acetyl phosphate(2-) + phosphate ⇌ diphosphate(3-) + acetate  (intracellular)
   Genes: SpyM50092
   KEGG R00320

28. (R)-S-Lactoylglutathione methylglyoxal-lyase (isomerizing), EC 4.4.1.5
   methylglyoxal + glutathione ⇌ (R)-S-lactoylglutathionate(1-)  (intracellular)
   Genes: SpyM51449
   KEGG R02530

29. (R)-S-Lactoylglutathione hydrolase, EC 3.1.2.6
   H(+) + (R)-lactate + glutathione ⇌ (R)-S-lactoylglutathionate(1-) + H2O  (intracellular)
   Genes: SpyM51330
   KEGG R01736

Subsystem: Pyruvate metabolism